Path2Models BMID000000140596: Cysteine and methionine metabolism
Organism: Olsenella uli (strain ATCC 49627 / DSM 7084 / CIP 109912 / JCM 12494 / VPI D76D-27C)
29 reactions and 29 genes.
The model assigns no subsystems; reactions are grouped by the KEGG pathway of their KEGG reaction, so a group may be only a fragment of its pathway. Arrows are two-way because the pipeline did not curate directions.

- ATP + L-aspartate(1-) ⇌ 4-phosphonato-L-aspartic acid(2-) + ADP in the intracellular. ATP:L-aspartate 4-phosphotransferase (EC 2.7.2.4), encoded by OLSU_RS03780 or MetaCyc_GHMD_776_MONOMER.
- H(+) + 4-phosphonato-L-aspartic acid(2-) + NADPH ⇌ L-aspartate 4-semialdehyde + NADP(+) + phosphate in the intracellular. L-Aspartate-4-semialdehyde:NADP+ oxidoreductase (phosphorylating) (EC 1.2.1.11), encoded by OLSU_RS03785 or MetaCyc_GHMD_777_MONOMER.
- H(+) + NADH(2-) + L-aspartate 4-semialdehyde ⇌ L-homoserine zwitterion + NAD(+) in the intracellular. L-Homoserine:NAD+ oxidoreductase (EC 1.1.1.3), encoded by OLSU_RS03775.
- H(+) + L-aspartate 4-semialdehyde + NADPH ⇌ L-homoserine zwitterion + NADP(+) in the intracellular. L-homoserine:NADP+ oxidoreductase (EC 1.1.1.3), encoded by OLSU_RS03775 or MetaCyc_GHMD_775_MONOMER.
- CoA + O-succinyl-L-homoserinate(1-) ⇌ L-homoserine zwitterion + succinyl-CoA(5-) in the intracellular. Succinyl-CoA:L-homoserine O-succinyltransferase (EC 2.3.1.46), encoded by OLSU_RS00405.
- CoA + O-acetyl-L-homoserine zwitterion ⇌ acetyl-CoA(4-) + L-homoserine zwitterion in the intracellular. Acetyl-CoA:L-homoserine O-acetyltransferase (EC 2.3.1.31), no gene assigned.
- CoA + O-acetyl-L-serine zwitterion ⇌ acetyl-CoA(4-) + L-serine in the intracellular. acetyl-CoA:L-serine O-acetyltransferase (EC 2.3.1.30), encoded by cysE or MetaCyc_GHMD_1206_MONOMER.
- 2-aminoacrylic acid + H2O ⇌ L-serine in the intracellular. L-Serine hydro-lyase (EC 4.3.1.17), encoded by sdaAA.
- H(+) + NADH(2-) + 3-mercaptopyruvate ⇌ NAD(+) + 3-Mercaptolactate in the intracellular. 3-Mercaptolactate:NAD+ oxidoreductase (EC 1.1.1.27), encoded by OLSU_RS00240.
- S-methyl-5-thio-alpha-D-ribose 1-phosphate(2-) ⇌ S-methyl-5-thio-D-ribulose 1-phosphate(2-) in the intracellular. 5-Methylthio-5-deoxy-D-ribose-1-phosphate ketol-isomerase (EC 5.3.1.23), encoded by mtnA or MetaCyc_GHMD_1494_MONOMER.
- adenine + 5-S-methyl-5-thio-alpha-D-ribofuranose ⇌ 5'-S-methyl-5'-thioadenosine + H2O in the intracellular. Methylthioadenosine methylthioribohydrolase (EC 3.2.2.16, 3.2.2.9), encoded by OLSU_RS07315 or MetaCyc_GHMD_1498_MONOMER.
- H2O + L-cystathionine dizwitterion ⇌ homocysteine zwitterion + NH4(+) + pyruvate in the intracellular. L-cystathionine L-homocysteine-lyase (deaminating; pyruvate-forming) (EC 4.4.1.8), encoded by OLSU_RS04700 or MetaCyc_GHMD_521_MONOMER.
- homocysteine zwitterion + (S)-4,5-dihydroxypentane-2,3-dione ⇌ S-(5-deoxy-D-ribos-5-yl)-L-homocysteine zwitterion in the intracellular. S-(5-deoxy-D-ribos-5-yl)-L-homocysteine homocysteine-lyase [(4S)-4,5-dihydroxypentan-2,3-dione-forming] (EC 4.4.1.21), encoded by OLSU_RS07290 or MetaCyc_GHMD_1493_MONOMER.
- adenine + S-(5-deoxy-D-ribos-5-yl)-L-homocysteine zwitterion ⇌ S-adenosyl-L-homocysteine + H2O in the intracellular. S-Adenosyl-L-homocysteine homocysteinylribohydrolase (EC 3.2.2.9), encoded by OLSU_RS07315 or MetaCyc_GHMD_1498_MONOMER.
- O-acetyl-L-homoserine zwitterion + hydrogen sulfide ⇌ homocysteine zwitterion + acetate in the intracellular. O-acetyl-L-homoserine:hydrogen sulfide S-(3-amino-3-carboxypropyl)transferase (EC 2.5.1.49, 4.2.99.10, 4.2.99.8), encoded by OLSU_RS02530 or OLSU_RS08565 or MetaCyc_GHMD_1385_MONOMER or MetaCyc_GHMD_521_MONOMER or MetaCyc_GHMD_1757_MONOMER.
- acetate + L-cysteine zwitterion ⇌ O-acetyl-L-serine zwitterion + hydrogen sulfide in the intracellular. O3-acetyl-L-serine:hydrogen-sulfide 2-amino-2-carboxyethyltransferase (EC 2.5.1.47, 2.5.1.49, 2.5.1.65, 4.2.99.8), encoded by cysK or MetaCyc_GHMD_1207_MONOMER.
- H(+) + S-sulfo-L-cysteine + acetate ⇌ trioxidosulfanidosulfate(1-) + O-acetyl-L-serine zwitterion in the intracellular. O3-Acetyl-L-serine acetate-lyase (adding hydrogen sulfide) (EC 2.5.1.47, 2.5.1.48), encoded by MetaCyc_GHMD_1207_MONOMER.
- H(+) + thioredoxin + trioxidosulfanidosulfate(1-) + O-acetyl-L-homoserine zwitterion ⇌ homocysteine zwitterion + thioredoxin disulfide + acetate + HSO(3)(-) in the intracellular. O-acetyl-L-homoserine acetate-lyase (L-homocysteine forming) (EC 2.5.1.49), encoded by OLSU_RS02530 or OLSU_RS08565.
- L-methionine zwitterion + (6S)-5,6,7,8-tetrahydrofolate ⇌ homocysteine zwitterion + 5-methyltetrahydrofolate(2-) in the intracellular. 5-Methyltetrahydrofolate:L-homocysteine S-methyltransferase (EC 2.1.1.13, 2.1.1.14), encoded by MetaCyc_GHMD_1385_MONOMER.
- homocysteine zwitterion + 5-methyltetrahydropteroyltri-L-glutamate(4-) ⇌ tetrahydropteroyltri-L-glutamate(4-) + L-methionine zwitterion in the intracellular. 5-Methyltetrahydropteroyltri-L-glutamate:L-homocysteine S-methyltransferase (EC 2.1.1.14), encoded by MetaCyc_GHMD_1385_MONOMER.
- H2O + ATP + L-methionine zwitterion ⇌ diphosphate(3-) + S-adenosyl-L-methionine + phosphate in the intracellular. ATP:L-methionine S-adenosyltransferase (EC 2.5.1.6), encoded by metK or MetaCyc_GHMD_1100_MONOMER.
- H2O + N-formyl-L-methioninate ⇌ formate + L-methionine zwitterion in the intracellular. N-Formyl-L-methionine amidohydrolase (EC 3.5.1.31), encoded by MetaCyc_GHMD_361_MONOMER.
- H2O + L-cysteine zwitterion ⇌ H(+) + NH4(+) + pyruvate + hydrogen sulfide in the intracellular. L-Cysteine hydrogen-sulfide-lyase (deaminating; pyruvate-forming) (EC 4.1.99.1, 4.4.1.1, 4.4.1.8), encoded by OLSU_RS04700.
- H2O + L-cystine zwitterion ⇌ NH4(+) + pyruvate + 3-disulfanyl-L-alanine zwitterion in the intracellular. L-Cystine L-Cysteine-lyase (deaminating) (EC 4.4.1.1, 4.4.1.8), encoded by OLSU_RS04700.
- 2-oxoglutarate + L-cysteate(1-) ⇌ 3-sulfonatopyruvate(2-) + L-glutamate in the intracellular. L-cysteate:2-oxoglutarate aminotransferase (EC 2.6.1.1), encoded by OLSU_RS00500.
- 2-oxoglutarate + 3-sulfino-L-alanine ⇌ 3-sulfinyl-pyruvate + L-glutamate in the intracellular. 3-sulfino-L-alanine:2-oxoglutarate aminotransferase (EC 2.6.1.-, 2.6.1.1), encoded by OLSU_RS00500.
- 2-oxoglutarate + L-cysteine zwitterion ⇌ 3-mercaptopyruvate + L-glutamate in the intracellular. L-Cysteine:2-oxoglutarate aminotransferase (EC 2.6.1.1, 2.6.1.3), encoded by OLSU_RS00500.
- 2-oxoglutarate + L-cysteine zwitterion ⇌ 3-mercaptopyruvate + glutamate(1-) in the intracellular. L-cysteine:2-oxoglutarate aminotransferase (EC 2.6.1.1), encoded by OLSU_RS00500.
- H(+) + succinate(2-) + L-cystathionine dizwitterion ⇌ L-cysteine zwitterion + O-succinyl-L-homoserinate(1-) in the intracellular. O-Succinyl-L-homoserine succinate-lyase (adding cysteine) (EC 2.5.1.48, 4.2.99.9), encoded by MetaCyc_GHMD_521_MONOMER.

Genes: OLSU_RS03780, MetaCyc_GHMD_776_MONOMER, OLSU_RS03785, MetaCyc_GHMD_777_MONOMER, OLSU_RS03775, MetaCyc_GHMD_775_MONOMER, mtnA, MetaCyc_GHMD_1494_MONOMER, OLSU_RS07315, MetaCyc_GHMD_1498_MONOMER, OLSU_RS04700, MetaCyc_GHMD_521_MONOMER, metK, MetaCyc_GHMD_1100_MONOMER, OLSU_RS07290, MetaCyc_GHMD_1493_MONOMER, cysK, MetaCyc_GHMD_1207_MONOMER, cysE, MetaCyc_GHMD_1206_MONOMER, sdaAA, OLSU_RS00500, OLSU_RS00240, OLSU_RS00405, OLSU_RS02530, OLSU_RS08565, MetaCyc_GHMD_1385_MONOMER, MetaCyc_GHMD_1757_MONOMER, MetaCyc_GHMD_361_MONOMER